1349.244 (emmamglass/PATHGENN): Transport
Organism: Streptococcus uberis
35 reactions.
The model file names no subsystems; reactions are grouped by the subsystem or pathway that their identifiers have in BiGG, VMH, KEGG or MetaCyc, so a group may be only a fragment of its pathway.

- Cytosine [extracellular] -> Cytosine [cytosol]. cytosine transport via diffusion (extracellular to periplasm), no gene assigned.
- L-Histidine [extracellular] -> L-Histidine [cytosol]. L-histidine transport via diffusion (extracellular to periplasm), no gene assigned.
- K+ [extracellular] -> K+ [cytosol]. Potassium uptake (EC 1.A.1.-.-), no gene assigned.
- Pyridoxol [extracellular] -> Pyridoxol [cytosol]. Vitamin B6 Transport (Plasma Membrane), no gene assigned.
- Co2+ [extracellular] -> Co2+ [cytosol]. cobalt (Co+2) transport via diffusion (extracellular to periplasm), no gene assigned.
- Ca2+ [extracellular] -> Ca2+ [cytosol]. calcium (Ca+2) transport via diffusion (extracellular to periplasm), no gene assigned.
- L-Methionine [extracellular] -> L-Methionine [cytosol]. L-methionine transport via diffusion (extracellular to periplasm), no gene assigned.
- Cl- [extracellular] -> Cl- [cytosol]. chloride (Cl-1) transport via diffusion (extracellular to periplasm), no gene assigned.
- Mn2+ [extracellular] -> Mn2+ [cytosol]. manganese transport in via permease (no H+), no gene assigned.
- L-Cysteine [extracellular] -> L-Cysteine [cytosol]. L-cysteine transport via diffusion (extracellular to periplasm), no gene assigned.
- L-Tyrosine [extracellular] -> L-Tyrosine [cytosol]. L-tyrosine transport via diffusion (extracellular to periplasm), no gene assigned.
- HYXN [extracellular] -> HYXN [cytosol]. Hypoxanthine transport (periplasm), no gene assigned.
- Phosphate [extracellular] -> Phosphate [cytosol]. phosphate transport via diffusion (extracellular to periplasm), no gene assigned.
- L-Glutamate [extracellular] + L-Proline [extracellular] -> L-Glutamate [cytosol] + L-Proline [cytosol]. -, no gene assigned.
- BIOT [extracellular] -> BIOT [cytosol]. TRANS-RXN0-240.cp, no gene assigned.
- L-Tryptophan [extracellular] -> L-Tryptophan [cytosol]. tryptophan uptake, no gene assigned.
- L-Lysine [extracellular] -> L-Lysine [cytosol]. Trans-Rxnbwi-115362.Ce.Maizeexp.Lys_Lys, no gene assigned.
- L-Leucine [extracellular] -> L-Leucine [cytosol]. L-leucine transport via diffusion (extracellular to periplasm), no gene assigned.
- Mg [extracellular] -> Mg [cytosol]. magnesium transport in/out via permease (no H+) (EC 1.A.35.-.-), no gene assigned.
- Folate [extracellular] -> Folate [cytosol]. Folate Transport (Plasma Membrane), no gene assigned.
- L-Arginine [extracellular] -> L-Arginine [cytosol]. L-arginine transport via diffusion (extracellular to periplasm), no gene assigned.
- L-Isoleucine [extracellular] -> L-Isoleucine [cytosol]. L-isoleucine transport via diffusion (extracellular to periplasm), no gene assigned.
- L-Valine [extracellular] -> L-Valine [cytosol]. Trans-Rxnbwi-115362.Ce.Maizeexp.Val_Val, no gene assigned.
- L-Valine [extracellular] + Na+ [extracellular] -> L-Valine [cytosol] + Na+ [cytosol]. L-Valine Transport In Via Sodium Symport, no gene assigned.
- Thyminose [extracellular] -> Thyminose [cytosol]. Trans-Rxnavi-26433.Ce.Brachyexp.2-Deoxyribose_2-Deoxyribose, no gene assigned.
- Nicotinamide [extracellular] -> Nicotinamide [cytosol]. Nicotinamide Transport, no gene assigned.
- Riboflavin [extracellular] -> Riboflavin [cytosol]. Riboflavin permease, no gene assigned.
- L-Serine [extracellular] + Na+ [extracellular] -> L-Serine [cytosol] + Na+ [cytosol]. L-serine via sodium symport (periplasm), no gene assigned.
- L-Asparagine [extracellular] -> L-Asparagine [cytosol]. Trans-Rxnbwi-115362.Ce.Maizeexp.Asn_Asn, no gene assigned.
- D-Glucose [extracellular] -> D-Glucose [cytosol]. glucose transport via diffusion (extracellular to periplasm), no gene assigned.
- L-Phenylalanine [extracellular] -> L-Phenylalanine [cytosol]. L-phenylalanine transport via diffusion (extracellular to periplasm), no gene assigned.
- Glycine [extracellular] -> Glycine [cytosol]. Trans-Rxnbwi-115362.Ce.Maizeexp.Gly_Gly, no gene assigned.
- L-Glutamine [extracellular] -> L-Glutamine [cytosol]. L-glutamine transport via diffusion (extracellular to periplasm), no gene assigned.
- L-Threonine [extracellular] -> L-Threonine [cytosol]. L-threonine transport via diffusion (extracellular to periplasm), no gene assigned.
- L-Alanine [extracellular] + Na+ [extracellular] -> L-Alanine [cytosol] + Na+ [cytosol]. Alanine-Sodium Symporter, no gene assigned.